Fatty acid synthesis in an organism or community that the file does not name
Subsystem of 230 (emmaatlls/git_repository_emma), a genome-scale metabolic model of an organism or community that the file does not name. It holds 3 reactions and 5 genes.
The model file names no subsystems; reactions are grouped by the subsystem or pathway that their identifiers have in BiGG, VMH, KEGG or MetaCyc, so a group may be only a fragment of its pathway.

reaction | equation | compartment | EC | gene rule | PMID
B-ketoacyl synthetase (octadecanoate) | Acetyl-CoA + 23 H+ + 8 Malonyl CoA + 16 NADPH -> 8 CO2 + 9 CoA + 7 H2O + 16 NADP+ + Octadecanoate (n-C18:0) | cytosol | 2.3.1.41 | (OLAFBI_00591 and OLAFBI_02346 and OLAFBI_03175 and OLAFBI_03804) or (OLAFBI_00591 and OLAFBI_03175 and OLAFBI_03804 and OLAFBI_04685) | -
B-ketoacyl synthetase (n-C18:1) | Acetyl-CoA + 22 H+ + 8 Malonyl CoA + 15 NADPH -> 8 CO2 + 9 CoA + 7 H2O + 15 NADP+ + Octadecenoate (n-C18:1) | cytosol | - | (OLAFBI_00591 and OLAFBI_02346 and OLAFBI_03175 and OLAFBI_03804) or (OLAFBI_00591 and OLAFBI_03175 and OLAFBI_03804 and OLAFBI_04685) | -
B-ketoacyl synthetase (n-C16:1) | Acetyl-CoA + 19 H+ + 7 Malonyl CoA + 13 NADPH -> 7 CO2 + 8 CoA + 6 H2O + Hexadecenoate (n-C16:1) + 13 NADP+ | cytosol | - | (OLAFBI_00591 and OLAFBI_02346 and OLAFBI_03175 and OLAFBI_03804) or (OLAFBI_00591 and OLAFBI_03175 and OLAFBI_03804 and OLAFBI_04685) | -